Apolipoprotein A-V (gene APOA5, UniProt Q6Q788, HMDBP10986, locus 11q23); also called Apo-AV, ApoA-V, Apolipoprotein A5, Regeneration-associated protein 3 (part 14 of 46)

Organism: Homo sapiens

Associated metabolites
TG(24:0/24:0/20:3(5Z,8Z,11Z)) (PMID 22718631); TG(24:0/24:0/22:1(13Z)) (PMID 22718631); TG(24:0/24:0/24:1(15Z)) (PMID 22718631); TG(24:0/24:0/18:2(9Z,12Z)) (PMID 22718631); TG(24:0/24:0/18:3(6Z,9Z,12Z)) (PMID 22718631); TG(24:0/24:0/20:2n6) (PMID 22718631); TG(24:0/24:0/20:3n6) (PMID 22718631); TG(24:0/24:0/20:4(5Z,8Z,11Z,14Z)) (PMID 22718631); TG(24:0/24:0/22:2(13Z,16Z)) (PMID 22718631); TG(24:0/24:0/22:4(7Z,10Z,13Z,16Z)) (PMID 22718631); TG(24:0/24:0/22:5(4Z,7Z,10Z,13Z,16Z)) (PMID 22718631); TG(24:0/24:0/18:3(9Z,12Z,15Z)) (PMID 22718631); TG(24:0/24:0/18:4(6Z,9Z,12Z,15Z)) (PMID 22718631); TG(24:0/24:0/20:4(8Z,11Z,14Z,17Z)) (PMID 22718631); TG(24:0/24:0/20:5(5Z,8Z,11Z,14Z,17Z)) (PMID 22718631); TG(24:0/24:0/22:5(7Z,10Z,13Z,16Z,19Z)) (PMID 22718631); TG(24:0/24:0/22:6(4Z,7Z,10Z,13Z,16Z,19Z)) (PMID 22718631); TG(24:0/24:0/O-18:0) (PMID 22718631); TG(24:0/14:1(9Z)/24:0) (PMID 22718631); TG(24:0/14:1(9Z)/14:1(9Z)) (PMID 22718631); TG(24:0/14:1(9Z)/16:1(9Z)) (PMID 22718631); TG(24:0/14:1(9Z)/18:1(11Z)) (PMID 22718631); TG(24:0/14:1(9Z)/18:1(9Z)) (PMID 22718631); TG(24:0/14:1(9Z)/20:1(11Z)) (PMID 22718631); TG(24:0/14:1(9Z)/20:3(5Z,8Z,11Z)) (PMID 22718631); TG(24:0/14:1(9Z)/22:1(13Z)) (PMID 22718631); TG(24:0/14:1(9Z)/24:1(15Z)) (PMID 22718631); TG(24:0/14:1(9Z)/18:2(9Z,12Z)) (PMID 22718631); TG(24:0/14:1(9Z)/18:3(6Z,9Z,12Z)) (PMID 22718631); TG(24:0/14:1(9Z)/20:2n6) (PMID 22718631); TG(24:0/14:1(9Z)/20:3n6) (PMID 22718631); TG(24:0/14:1(9Z)/20:4(5Z,8Z,11Z,14Z)) (PMID 22718631); TG(24:0/14:1(9Z)/22:2(13Z,16Z)) (PMID 22718631); TG(24:0/14:1(9Z)/22:4(7Z,10Z,13Z,16Z)) (PMID 22718631); TG(24:0/14:1(9Z)/22:5(4Z,7Z,10Z,13Z,16Z)) (PMID 22718631); TG(24:0/14:1(9Z)/18:3(9Z,12Z,15Z)) (PMID 22718631); TG(24:0/14:1(9Z)/18:4(6Z,9Z,12Z,15Z)) (PMID 22718631); TG(24:0/14:1(9Z)/20:4(8Z,11Z,14Z,17Z)) (PMID 22718631); TG(24:0/14:1(9Z)/20:5(5Z,8Z,11Z,14Z,17Z)) (PMID 22718631); TG(24:0/14:1(9Z)/22:5(7Z,10Z,13Z,16Z,19Z)) (PMID 22718631); TG(24:0/14:1(9Z)/22:6(4Z,7Z,10Z,13Z,16Z,19Z)) (PMID 22718631); TG(24:0/14:1(9Z)/O-18:0) (PMID 22718631); TG(24:0/16:1(9Z)/24:0) (PMID 22718631); TG(24:0/16:1(9Z)/14:1(9Z)) (PMID 22718631); TG(24:0/16:1(9Z)/16:1(9Z)) (PMID 22718631); TG(24:0/16:1(9Z)/18:1(11Z)) (PMID 22718631); TG(24:0/16:1(9Z)/18:1(9Z)) (PMID 22718631); TG(24:0/16:1(9Z)/20:1(11Z)) (PMID 22718631); TG(24:0/16:1(9Z)/20:3(5Z,8Z,11Z)) (PMID 22718631); TG(24:0/16:1(9Z)/22:1(13Z)) (PMID 22718631); TG(24:0/16:1(9Z)/24:1(15Z)) (PMID 22718631); TG(24:0/16:1(9Z)/18:2(9Z,12Z)) (PMID 22718631); TG(24:0/16:1(9Z)/18:3(6Z,9Z,12Z)) (PMID 22718631); TG(24:0/16:1(9Z)/20:2n6) (PMID 22718631); TG(24:0/16:1(9Z)/20:3n6) (PMID 22718631); TG(24:0/16:1(9Z)/20:4(5Z,8Z,11Z,14Z)) (PMID 22718631); TG(24:0/16:1(9Z)/22:2(13Z,16Z)) (PMID 22718631); TG(24:0/16:1(9Z)/22:4(7Z,10Z,13Z,16Z)) (PMID 22718631); TG(24:0/16:1(9Z)/22:5(4Z,7Z,10Z,13Z,16Z)) (PMID 22718631); TG(24:0/16:1(9Z)/18:3(9Z,12Z,15Z)) (PMID 22718631); TG(24:0/16:1(9Z)/18:4(6Z,9Z,12Z,15Z)) (PMID 22718631); TG(24:0/16:1(9Z)/20:4(8Z,11Z,14Z,17Z)) (PMID 22718631); TG(24:0/16:1(9Z)/20:5(5Z,8Z,11Z,14Z,17Z)) (PMID 22718631); TG(24:0/16:1(9Z)/22:5(7Z,10Z,13Z,16Z,19Z)) (PMID 22718631); TG(24:0/16:1(9Z)/22:6(4Z,7Z,10Z,13Z,16Z,19Z)) (PMID 22718631); TG(24:0/16:1(9Z)/O-18:0) (PMID 22718631); TG(24:0/18:1(11Z)/24:0) (PMID 22718631); TG(24:0/18:1(11Z)/14:1(9Z)) (PMID 22718631); TG(24:0/18:1(11Z)/16:1(9Z)) (PMID 22718631); TG(24:0/18:1(11Z)/18:1(11Z)) (PMID 22718631); TG(24:0/18:1(11Z)/18:1(9Z)) (PMID 22718631); TG(24:0/18:1(11Z)/20:1(11Z)) (PMID 22718631); TG(24:0/18:1(11Z)/20:3(5Z,8Z,11Z)) (PMID 22718631); TG(24:0/18:1(11Z)/22:1(13Z)) (PMID 22718631); TG(24:0/18:1(11Z)/24:1(15Z)) (PMID 22718631); TG(24:0/18:1(11Z)/18:2(9Z,12Z)) (PMID 22718631); TG(24:0/18:1(11Z)/18:3(6Z,9Z,12Z)) (PMID 22718631); TG(24:0/18:1(11Z)/20:2n6) (PMID 22718631); TG(24:0/18:1(11Z)/20:3n6) (PMID 22718631); TG(24:0/18:1(11Z)/20:4(5Z,8Z,11Z,14Z)) (PMID 22718631); TG(24:0/18:1(11Z)/22:2(13Z,16Z)) (PMID 22718631); TG(24:0/18:1(11Z)/22:4(7Z,10Z,13Z,16Z)) (PMID 22718631); TG(24:0/18:1(11Z)/22:5(4Z,7Z,10Z,13Z,16Z)) (PMID 22718631); TG(24:0/18:1(11Z)/18:3(9Z,12Z,15Z)) (PMID 22718631); TG(24:0/18:1(11Z)/18:4(6Z,9Z,12Z,15Z)) (PMID 22718631); TG(24:0/18:1(11Z)/20:4(8Z,11Z,14Z,17Z)) (PMID 22718631); TG(24:0/18:1(11Z)/20:5(5Z,8Z,11Z,14Z,17Z)) (PMID 22718631); TG(24:0/18:1(11Z)/22:5(7Z,10Z,13Z,16Z,19Z)) (PMID 22718631); TG(24:0/18:1(11Z)/22:6(4Z,7Z,10Z,13Z,16Z,19Z)) (PMID 22718631); TG(24:0/18:1(11Z)/O-18:0) (PMID 22718631); TG(24:0/18:1(9Z)/24:0) (PMID 22718631); TG(24:0/18:1(9Z)/14:1(9Z)) (PMID 22718631); TG(24:0/18:1(9Z)/16:1(9Z)) (PMID 22718631); TG(24:0/18:1(9Z)/18:1(11Z)) (PMID 22718631); TG(24:0/18:1(9Z)/18:1(9Z)) (PMID 22718631); TG(24:0/18:1(9Z)/20:1(11Z)) (PMID 22718631); TG(24:0/18:1(9Z)/20:3(5Z,8Z,11Z)) (PMID 22718631); TG(24:0/18:1(9Z)/22:1(13Z)) (PMID 22718631); TG(24:0/18:1(9Z)/24:1(15Z)) (PMID 22718631); TG(24:0/18:1(9Z)/18:2(9Z,12Z)) (PMID 22718631); TG(24:0/18:1(9Z)/18:3(6Z,9Z,12Z)) (PMID 22718631); TG(24:0/18:1(9Z)/20:2n6) (PMID 22718631); TG(24:0/18:1(9Z)/20:3n6) (PMID 22718631); TG(24:0/18:1(9Z)/20:4(5Z,8Z,11Z,14Z)) (PMID 22718631); TG(24:0/18:1(9Z)/22:2(13Z,16Z)) (PMID 22718631); TG(24:0/18:1(9Z)/22:4(7Z,10Z,13Z,16Z)) (PMID 22718631); TG(24:0/18:1(9Z)/22:5(4Z,7Z,10Z,13Z,16Z)) (PMID 22718631); TG(24:0/18:1(9Z)/18:3(9Z,12Z,15Z)) (PMID 22718631); TG(24:0/18:1(9Z)/18:4(6Z,9Z,12Z,15Z)) (PMID 22718631); TG(24:0/18:1(9Z)/20:4(8Z,11Z,14Z,17Z)) (PMID 22718631); TG(24:0/18:1(9Z)/20:5(5Z,8Z,11Z,14Z,17Z)) (PMID 22718631); TG(24:0/18:1(9Z)/22:5(7Z,10Z,13Z,16Z,19Z)) (PMID 22718631); TG(24:0/18:1(9Z)/22:6(4Z,7Z,10Z,13Z,16Z,19Z)) (PMID 22718631); TG(24:0/18:1(9Z)/O-18:0) (PMID 22718631); TG(24:0/20:1(11Z)/24:0) (PMID 22718631); TG(24:0/20:1(11Z)/14:1(9Z)) (PMID 22718631); TG(24:0/20:1(11Z)/16:1(9Z)) (PMID 22718631); TG(24:0/20:1(11Z)/18:1(11Z)) (PMID 22718631); TG(24:0/20:1(11Z)/18:1(9Z)) (PMID 22718631); TG(24:0/20:1(11Z)/20:1(11Z)) (PMID 22718631); TG(24:0/20:1(11Z)/20:3(5Z,8Z,11Z)) (PMID 22718631); TG(24:0/20:1(11Z)/22:1(13Z)) (PMID 22718631); TG(24:0/20:1(11Z)/24:1(15Z)) (PMID 22718631); TG(24:0/20:1(11Z)/18:2(9Z,12Z)) (PMID 22718631); TG(24:0/20:1(11Z)/18:3(6Z,9Z,12Z)) (PMID 22718631); TG(24:0/20:1(11Z)/20:2n6) (PMID 22718631); TG(24:0/20:1(11Z)/20:3n6) (PMID 22718631); TG(24:0/20:1(11Z)/20:4(5Z,8Z,11Z,14Z)) (PMID 22718631); TG(24:0/20:1(11Z)/22:2(13Z,16Z)) (PMID 22718631); TG(24:0/20:1(11Z)/22:4(7Z,10Z,13Z,16Z)) (PMID 22718631); TG(24:0/20:1(11Z)/22:5(4Z,7Z,10Z,13Z,16Z)) (PMID 22718631); TG(24:0/20:1(11Z)/18:3(9Z,12Z,15Z)) (PMID 22718631); TG(24:0/20:1(11Z)/18:4(6Z,9Z,12Z,15Z)) (PMID 22718631); TG(24:0/20:1(11Z)/20:4(8Z,11Z,14Z,17Z)) (PMID 22718631); TG(24:0/20:1(11Z)/20:5(5Z,8Z,11Z,14Z,17Z)) (PMID 22718631); TG(24:0/20:1(11Z)/22:5(7Z,10Z,13Z,16Z,19Z)) (PMID 22718631); TG(24:0/20:1(11Z)/22:6(4Z,7Z,10Z,13Z,16Z,19Z)) (PMID 22718631); TG(24:0/20:1(11Z)/O-18:0) (PMID 22718631); TG(24:0/20:3(5Z,8Z,11Z)/24:0) (PMID 22718631); TG(24:0/20:3(5Z,8Z,11Z)/14:1(9Z)) (PMID 22718631); TG(24:0/20:3(5Z,8Z,11Z)/16:1(9Z)) (PMID 22718631); TG(24:0/20:3(5Z,8Z,11Z)/18:1(11Z)) (PMID 22718631); TG(24:0/20:3(5Z,8Z,11Z)/18:1(9Z)) (PMID 22718631); TG(24:0/20:3(5Z,8Z,11Z)/20:1(11Z)) (PMID 22718631); TG(24:0/20:3(5Z,8Z,11Z)/20:3(5Z,8Z,11Z)) (PMID 22718631); TG(24:0/20:3(5Z,8Z,11Z)/22:1(13Z)) (PMID 22718631); TG(24:0/20:3(5Z,8Z,11Z)/24:1(15Z)) (PMID 22718631); TG(24:0/20:3(5Z,8Z,11Z)/18:2(9Z,12Z)) (PMID 22718631); TG(24:0/20:3(5Z,8Z,11Z)/18:3(6Z,9Z,12Z)) (PMID 22718631); TG(24:0/20:3(5Z,8Z,11Z)/20:2n6) (PMID 22718631); TG(24:0/20:3(5Z,8Z,11Z)/20:3n6) (PMID 22718631); TG(24:0/20:3(5Z,8Z,11Z)/20:4(5Z,8Z,11Z,14Z)) (PMID 22718631); TG(24:0/20:3(5Z,8Z,11Z)/22:2(13Z,16Z)) (PMID 22718631); TG(24:0/20:3(5Z,8Z,11Z)/22:4(7Z,10Z,13Z,16Z)) (PMID 22718631); TG(24:0/20:3(5Z,8Z,11Z)/22:5(4Z,7Z,10Z,13Z,16Z)) (PMID 22718631); TG(24:0/20:3(5Z,8Z,11Z)/18:3(9Z,12Z,15Z)) (PMID 22718631); TG(24:0/20:3(5Z,8Z,11Z)/18:4(6Z,9Z,12Z,15Z)) (PMID 22718631); TG(24:0/20:3(5Z,8Z,11Z)/20:4(8Z,11Z,14Z,17Z)) (PMID 22718631); TG(24:0/20:3(5Z,8Z,11Z)/20:5(5Z,8Z,11Z,14Z,17Z)) (PMID 22718631); TG(24:0/20:3(5Z,8Z,11Z)/22:5(7Z,10Z,13Z,16Z,19Z)) (PMID 22718631); TG(24:0/20:3(5Z,8Z,11Z)/22:6(4Z,7Z,10Z,13Z,16Z,19Z)) (PMID 22718631); TG(24:0/20:3(5Z,8Z,11Z)/O-18:0) (PMID 22718631); TG(24:0/22:1(13Z)/24:0) (PMID 22718631); TG(24:0/22:1(13Z)/14:1(9Z)) (PMID 22718631); TG(24:0/22:1(13Z)/16:1(9Z)) (PMID 22718631); TG(24:0/22:1(13Z)/18:1(11Z)) (PMID 22718631); TG(24:0/22:1(13Z)/18:1(9Z)) (PMID 22718631); TG(24:0/22:1(13Z)/20:1(11Z)) (PMID 22718631); TG(24:0/22:1(13Z)/20:3(5Z,8Z,11Z)) (PMID 22718631); TG(24:0/22:1(13Z)/22:1(13Z)) (PMID 22718631); TG(24:0/22:1(13Z)/24:1(15Z)) (PMID 22718631); TG(24:0/22:1(13Z)/18:2(9Z,12Z)) (PMID 22718631); TG(24:0/22:1(13Z)/18:3(6Z,9Z,12Z)) (PMID 22718631); TG(24:0/22:1(13Z)/20:2n6) (PMID 22718631); TG(24:0/22:1(13Z)/20:3n6) (PMID 22718631); TG(24:0/22:1(13Z)/20:4(5Z,8Z,11Z,14Z)) (PMID 22718631); TG(24:0/22:1(13Z)/22:2(13Z,16Z)) (PMID 22718631); TG(24:0/22:1(13Z)/22:4(7Z,10Z,13Z,16Z)) (PMID 22718631); TG(24:0/22:1(13Z)/22:5(4Z,7Z,10Z,13Z,16Z)) (PMID 22718631); TG(24:0/22:1(13Z)/18:3(9Z,12Z,15Z)) (PMID 22718631); TG(24:0/22:1(13Z)/18:4(6Z,9Z,12Z,15Z)) (PMID 22718631); TG(24:0/22:1(13Z)/20:4(8Z,11Z,14Z,17Z)) (PMID 22718631); TG(24:0/22:1(13Z)/20:5(5Z,8Z,11Z,14Z,17Z)) (PMID 22718631); TG(24:0/22:1(13Z)/22:5(7Z,10Z,13Z,16Z,19Z)) (PMID 22718631); TG(24:0/22:1(13Z)/22:6(4Z,7Z,10Z,13Z,16Z,19Z)) (PMID 22718631); TG(24:0/22:1(13Z)/O-18:0) (PMID 22718631); TG(24:0/24:1(15Z)/24:0) (PMID 22718631); TG(24:0/24:1(15Z)/14:1(9Z)) (PMID 22718631); TG(24:0/24:1(15Z)/16:1(9Z)) (PMID 22718631); TG(24:0/24:1(15Z)/18:1(11Z)) (PMID 22718631); TG(24:0/24:1(15Z)/18:1(9Z)) (PMID 22718631); TG(24:0/24:1(15Z)/20:1(11Z)) (PMID 22718631); TG(24:0/24:1(15Z)/20:3(5Z,8Z,11Z)) (PMID 22718631); TG(24:0/24:1(15Z)/22:1(13Z)) (PMID 22718631); TG(24:0/24:1(15Z)/24:1(15Z)) (PMID 22718631); TG(24:0/24:1(15Z)/18:2(9Z,12Z)) (PMID 22718631); TG(24:0/24:1(15Z)/18:3(6Z,9Z,12Z)) (PMID 22718631); TG(24:0/24:1(15Z)/20:2n6) (PMID 22718631); TG(24:0/24:1(15Z)/20:3n6) (PMID 22718631); TG(24:0/24:1(15Z)/20:4(5Z,8Z,11Z,14Z)) (PMID 22718631); TG(24:0/24:1(15Z)/22:2(13Z,16Z)) (PMID 22718631); TG(24:0/24:1(15Z)/22:4(7Z,10Z,13Z,16Z)) (PMID 22718631); TG(24:0/24:1(15Z)/22:5(4Z,7Z,10Z,13Z,16Z)) (PMID 22718631); TG(24:0/24:1(15Z)/18:3(9Z,12Z,15Z)) (PMID 22718631); TG(24:0/24:1(15Z)/18:4(6Z,9Z,12Z,15Z)) (PMID 22718631); TG(24:0/24:1(15Z)/20:4(8Z,11Z,14Z,17Z)) (PMID 22718631); TG(24:0/24:1(15Z)/20:5(5Z,8Z,11Z,14Z,17Z)) (PMID 22718631); TG(24:0/24:1(15Z)/22:5(7Z,10Z,13Z,16Z,19Z)) (PMID 22718631); TG(24:0/24:1(15Z)/22:6(4Z,7Z,10Z,13Z,16Z,19Z)) (PMID 22718631); TG(24:0/24:1(15Z)/O-18:0) (PMID 22718631); TG(24:0/18:2(9Z,12Z)/24:0) (PMID 22718631); TG(24:0/18:2(9Z,12Z)/14:1(9Z)) (PMID 22718631); TG(24:0/18:2(9Z,12Z)/16:1(9Z)) (PMID 22718631); TG(24:0/18:2(9Z,12Z)/18:1(11Z)) (PMID 22718631); TG(24:0/18:2(9Z,12Z)/18:1(9Z)) (PMID 22718631); TG(24:0/18:2(9Z,12Z)/20:1(11Z)) (PMID 22718631); TG(24:0/18:2(9Z,12Z)/20:3(5Z,8Z,11Z)) (PMID 22718631); TG(24:0/18:2(9Z,12Z)/22:1(13Z)) (PMID 22718631); TG(24:0/18:2(9Z,12Z)/24:1(15Z)) (PMID 22718631); TG(24:0/18:2(9Z,12Z)/18:2(9Z,12Z)) (PMID 22718631); TG(24:0/18:2(9Z,12Z)/18:3(6Z,9Z,12Z)) (PMID 22718631); TG(24:0/18:2(9Z,12Z)/20:2n6) (PMID 22718631); TG(24:0/18:2(9Z,12Z)/20:3n6) (PMID 22718631); TG(24:0/18:2(9Z,12Z)/20:4(5Z,8Z,11Z,14Z)) (PMID 22718631); TG(24:0/18:2(9Z,12Z)/22:2(13Z,16Z)) (PMID 22718631); TG(24:0/18:2(9Z,12Z)/22:4(7Z,10Z,13Z,16Z)) (PMID 22718631); TG(24:0/18:2(9Z,12Z)/22:5(4Z,7Z,10Z,13Z,16Z)) (PMID 22718631); TG(24:0/18:2(9Z,12Z)/18:3(9Z,12Z,15Z)) (PMID 22718631); TG(24:0/18:2(9Z,12Z)/18:4(6Z,9Z,12Z,15Z)) (PMID 22718631); TG(24:0/18:2(9Z,12Z)/20:4(8Z,11Z,14Z,17Z)) (PMID 22718631); TG(24:0/18:2(9Z,12Z)/20:5(5Z,8Z,11Z,14Z,17Z)) (PMID 22718631); TG(24:0/18:2(9Z,12Z)/22:5(7Z,10Z,13Z,16Z,19Z)) (PMID 22718631); TG(24:0/18:2(9Z,12Z)/22:6(4Z,7Z,10Z,13Z,16Z,19Z)) (PMID 22718631); TG(24:0/18:2(9Z,12Z)/O-18:0) (PMID 22718631); TG(24:0/18:3(6Z,9Z,12Z)/24:0) (PMID 22718631); TG(24:0/18:3(6Z,9Z,12Z)/14:1(9Z)) (PMID 22718631); TG(24:0/18:3(6Z,9Z,12Z)/16:1(9Z)) (PMID 22718631); TG(24:0/18:3(6Z,9Z,12Z)/18:1(11Z)) (PMID 22718631); TG(24:0/18:3(6Z,9Z,12Z)/18:1(9Z)) (PMID 22718631); TG(24:0/18:3(6Z,9Z,12Z)/20:1(11Z)) (PMID 22718631); TG(24:0/18:3(6Z,9Z,12Z)/20:3(5Z,8Z,11Z)) (PMID 22718631); TG(24:0/18:3(6Z,9Z,12Z)/22:1(13Z)) (PMID 22718631); TG(24:0/18:3(6Z,9Z,12Z)/24:1(15Z)) (PMID 22718631); TG(24:0/18:3(6Z,9Z,12Z)/18:2(9Z,12Z)) (PMID 22718631); TG(24:0/18:3(6Z,9Z,12Z)/18:3(6Z,9Z,12Z)) (PMID 22718631); TG(24:0/18:3(6Z,9Z,12Z)/20:2n6) (PMID 22718631); TG(24:0/18:3(6Z,9Z,12Z)/20:3n6) (PMID 22718631); TG(24:0/18:3(6Z,9Z,12Z)/20:4(5Z,8Z,11Z,14Z)) (PMID 22718631); TG(24:0/18:3(6Z,9Z,12Z)/22:2(13Z,16Z)) (PMID 22718631); TG(24:0/18:3(6Z,9Z,12Z)/22:4(7Z,10Z,13Z,16Z)) (PMID 22718631); TG(24:0/18:3(6Z,9Z,12Z)/22:5(4Z,7Z,10Z,13Z,16Z)) (PMID 22718631); TG(24:0/18:3(6Z,9Z,12Z)/18:3(9Z,12Z,15Z)) (PMID 22718631); TG(24:0/18:3(6Z,9Z,12Z)/18:4(6Z,9Z,12Z,15Z)) (PMID 22718631); TG(24:0/18:3(6Z,9Z,12Z)/20:4(8Z,11Z,14Z,17Z)) (PMID 22718631); TG(24:0/18:3(6Z,9Z,12Z)/20:5(5Z,8Z,11Z,14Z,17Z)) (PMID 22718631); TG(24:0/18:3(6Z,9Z,12Z)/22:5(7Z,10Z,13Z,16Z,19Z)) (PMID 22718631); TG(24:0/18:3(6Z,9Z,12Z)/22:6(4Z,7Z,10Z,13Z,16Z,19Z)) (PMID 22718631); TG(24:0/18:3(6Z,9Z,12Z)/O-18:0) (PMID 22718631); TG(24:0/20:2n6/24:0) (PMID 22718631); TG(24:0/20:2n6/14:1(9Z)) (PMID 22718631); TG(24:0/20:2n6/16:1(9Z)) (PMID 22718631); TG(24:0/20:2n6/18:1(11Z)) (PMID 22718631); TG(24:0/20:2n6/18:1(9Z)) (PMID 22718631); TG(24:0/20:2n6/20:1(11Z)) (PMID 22718631); TG(24:0/20:2n6/20:3(5Z,8Z,11Z)) (PMID 22718631); TG(24:0/20:2n6/22:1(13Z)) (PMID 22718631); TG(24:0/20:2n6/24:1(15Z)) (PMID 22718631); TG(24:0/20:2n6/18:2(9Z,12Z)) (PMID 22718631); TG(24:0/20:2n6/18:3(6Z,9Z,12Z)) (PMID 22718631); TG(24:0/20:2n6/20:2n6) (PMID 22718631); TG(24:0/20:2n6/20:3n6) (PMID 22718631); TG(24:0/20:2n6/20:4(5Z,8Z,11Z,14Z)) (PMID 22718631); TG(24:0/20:2n6/22:2(13Z,16Z)) (PMID 22718631); TG(24:0/20:2n6/22:4(7Z,10Z,13Z,16Z)) (PMID 22718631); TG(24:0/20:2n6/22:5(4Z,7Z,10Z,13Z,16Z)) (PMID 22718631); TG(24:0/20:2n6/18:3(9Z,12Z,15Z)) (PMID 22718631); TG(24:0/20:2n6/18:4(6Z,9Z,12Z,15Z)) (PMID 22718631); TG(24:0/20:2n6/20:4(8Z,11Z,14Z,17Z)) (PMID 22718631); TG(24:0/20:2n6/20:5(5Z,8Z,11Z,14Z,17Z)) (PMID 22718631); TG(24:0/20:2n6/22:5(7Z,10Z,13Z,16Z,19Z)) (PMID 22718631); TG(24:0/20:2n6/22:6(4Z,7Z,10Z,13Z,16Z,19Z)) (PMID 22718631); TG(24:0/20:2n6/O-18:0) (PMID 22718631); TG(24:0/20:3n6/24:0) (PMID 22718631); TG(24:0/20:3n6/14:1(9Z)) (PMID 22718631); TG(24:0/20:3n6/16:1(9Z)) (PMID 22718631); TG(24:0/20:3n6/18:1(11Z)) (PMID 22718631); TG(24:0/20:3n6/18:1(9Z)) (PMID 22718631); TG(24:0/20:3n6/20:1(11Z)) (PMID 22718631); TG(24:0/20:3n6/20:3(5Z,8Z,11Z)) (PMID 22718631); TG(24:0/20:3n6/22:1(13Z)) (PMID 22718631); TG(24:0/20:3n6/24:1(15Z)) (PMID 22718631); TG(24:0/20:3n6/18:2(9Z,12Z)) (PMID 22718631); TG(24:0/20:3n6/18:3(6Z,9Z,12Z)) (PMID 22718631); TG(24:0/20:3n6/20:2n6) (PMID 22718631); TG(24:0/20:3n6/20:3n6) (PMID 22718631); TG(24:0/20:3n6/20:4(5Z,8Z,11Z,14Z)) (PMID 22718631); TG(24:0/20:3n6/22:2(13Z,16Z)) (PMID 22718631); TG(24:0/20:3n6/22:4(7Z,10Z,13Z,16Z)) (PMID 22718631); TG(24:0/20:3n6/22:5(4Z,7Z,10Z,13Z,16Z)) (PMID 22718631); TG(24:0/20:3n6/18:3(9Z,12Z,15Z)) (PMID 22718631); TG(24:0/20:3n6/18:4(6Z,9Z,12Z,15Z)) (PMID 22718631); TG(24:0/20:3n6/20:4(8Z,11Z,14Z,17Z)) (PMID 22718631); TG(24:0/20:3n6/20:5(5Z,8Z,11Z,14Z,17Z)) (PMID 22718631); TG(24:0/20:3n6/22:5(7Z,10Z,13Z,16Z,19Z)) (PMID 22718631); TG(24:0/20:3n6/22:6(4Z,7Z,10Z,13Z,16Z,19Z)) (PMID 22718631); TG(24:0/20:3n6/O-18:0) (PMID 22718631); TG(24:0/20:4(5Z,8Z,11Z,14Z)/24:0) (PMID 22718631); TG(24:0/20:4(5Z,8Z,11Z,14Z)/14:1(9Z)) (PMID 22718631); TG(24:0/20:4(5Z,8Z,11Z,14Z)/16:1(9Z)) (PMID 22718631); TG(24:0/20:4(5Z,8Z,11Z,14Z)/18:1(11Z)) (PMID 22718631); TG(24:0/20:4(5Z,8Z,11Z,14Z)/18:1(9Z)) (PMID 22718631); TG(24:0/20:4(5Z,8Z,11Z,14Z)/20:1(11Z)) (PMID 22718631); TG(24:0/20:4(5Z,8Z,11Z,14Z)/20:3(5Z,8Z,11Z)) (PMID 22718631); TG(24:0/20:4(5Z,8Z,11Z,14Z)/22:1(13Z)) (PMID 22718631); TG(24:0/20:4(5Z,8Z,11Z,14Z)/24:1(15Z)) (PMID 22718631); TG(24:0/20:4(5Z,8Z,11Z,14Z)/18:2(9Z,12Z)) (PMID 22718631); TG(24:0/20:4(5Z,8Z,11Z,14Z)/18:3(6Z,9Z,12Z)) (PMID 22718631); TG(24:0/20:4(5Z,8Z,11Z,14Z)/20:2n6) (PMID 22718631); TG(24:0/20:4(5Z,8Z,11Z,14Z)/20:3n6) (PMID 22718631); TG(24:0/20:4(5Z,8Z,11Z,14Z)/20:4(5Z,8Z,11Z,14Z)) (PMID 22718631); TG(24:0/20:4(5Z,8Z,11Z,14Z)/22:2(13Z,16Z)) (PMID 22718631); TG(24:0/20:4(5Z,8Z,11Z,14Z)/22:4(7Z,10Z,13Z,16Z)) (PMID 22718631); TG(24:0/20:4(5Z,8Z,11Z,14Z)/22:5(4Z,7Z,10Z,13Z,16Z)) (PMID 22718631); TG(24:0/20:4(5Z,8Z,11Z,14Z)/18:3(9Z,12Z,15Z)) (PMID 22718631); TG(24:0/20:4(5Z,8Z,11Z,14Z)/18:4(6Z,9Z,12Z,15Z)) (PMID 22718631); TG(24:0/20:4(5Z,8Z,11Z,14Z)/20:4(8Z,11Z,14Z,17Z)) (PMID 22718631); TG(24:0/20:4(5Z,8Z,11Z,14Z)/20:5(5Z,8Z,11Z,14Z,17Z)) (PMID 22718631); TG(24:0/20:4(5Z,8Z,11Z,14Z)/22:5(7Z,10Z,13Z,16Z,19Z)) (PMID 22718631); TG(24:0/20:4(5Z,8Z,11Z,14Z)/22:6(4Z,7Z,10Z,13Z,16Z,19Z)) (PMID 22718631); TG(24:0/20:4(5Z,8Z,11Z,14Z)/O-18:0) (PMID 22718631); TG(24:0/22:2(13Z,16Z)/24:0) (PMID 22718631); TG(24:0/22:2(13Z,16Z)/14:1(9Z)) (PMID 22718631); TG(24:0/22:2(13Z,16Z)/16:1(9Z)) (PMID 22718631); TG(24:0/22:2(13Z,16Z)/18:1(11Z)) (PMID 22718631); TG(24:0/22:2(13Z,16Z)/18:1(9Z)) (PMID 22718631); TG(24:0/22:2(13Z,16Z)/20:1(11Z)) (PMID 22718631); TG(24:0/22:2(13Z,16Z)/20:3(5Z,8Z,11Z)) (PMID 22718631); TG(24:0/22:2(13Z,16Z)/22:1(13Z)) (PMID 22718631); TG(24:0/22:2(13Z,16Z)/24:1(15Z)) (PMID 22718631); TG(24:0/22:2(13Z,16Z)/18:2(9Z,12Z)) (PMID 22718631); TG(24:0/22:2(13Z,16Z)/18:3(6Z,9Z,12Z)) (PMID 22718631); TG(24:0/22:2(13Z,16Z)/20:2n6) (PMID 22718631); TG(24:0/22:2(13Z,16Z)/20:3n6) (PMID 22718631); TG(24:0/22:2(13Z,16Z)/20:4(5Z,8Z,11Z,14Z)) (PMID 22718631); TG(24:0/22:2(13Z,16Z)/22:2(13Z,16Z)) (PMID 22718631); TG(24:0/22:2(13Z,16Z)/22:4(7Z,10Z,13Z,16Z)) (PMID 22718631); TG(24:0/22:2(13Z,16Z)/22:5(4Z,7Z,10Z,13Z,16Z)) (PMID 22718631); TG(24:0/22:2(13Z,16Z)/18:3(9Z,12Z,15Z)) (PMID 22718631); TG(24:0/22:2(13Z,16Z)/18:4(6Z,9Z,12Z,15Z)) (PMID 22718631); TG(24:0/22:2(13Z,16Z)/20:4(8Z,11Z,14Z,17Z)) (PMID 22718631); TG(24:0/22:2(13Z,16Z)/20:5(5Z,8Z,11Z,14Z,17Z)) (PMID 22718631); TG(24:0/22:2(13Z,16Z)/22:5(7Z,10Z,13Z,16Z,19Z)) (PMID 22718631); TG(24:0/22:2(13Z,16Z)/22:6(4Z,7Z,10Z,13Z,16Z,19Z)) (PMID 22718631); TG(24:0/22:2(13Z,16Z)/O-18:0) (PMID 22718631); TG(24:0/22:4(7Z,10Z,13Z,16Z)/24:0) (PMID 22718631); TG(24:0/22:4(7Z,10Z,13Z,16Z)/14:1(9Z)) (PMID 22718631); TG(24:0/22:4(7Z,10Z,13Z,16Z)/16:1(9Z)) (PMID 22718631); TG(24:0/22:4(7Z,10Z,13Z,16Z)/18:1(11Z)) (PMID 22718631); TG(24:0/22:4(7Z,10Z,13Z,16Z)/18:1(9Z)) (PMID 22718631); TG(24:0/22:4(7Z,10Z,13Z,16Z)/20:1(11Z)) (PMID 22718631); TG(24:0/22:4(7Z,10Z,13Z,16Z)/20:3(5Z,8Z,11Z)) (PMID 22718631); TG(24:0/22:4(7Z,10Z,13Z,16Z)/22:1(13Z)) (PMID 22718631); TG(24:0/22:4(7Z,10Z,13Z,16Z)/24:1(15Z)) (PMID 22718631); TG(24:0/22:4(7Z,10Z,13Z,16Z)/18:2(9Z,12Z)) (PMID 22718631); TG(24:0/22:4(7Z,10Z,13Z,16Z)/18:3(6Z,9Z,12Z)) (PMID 22718631); TG(24:0/22:4(7Z,10Z,13Z,16Z)/20:2n6) (PMID 22718631); TG(24:0/22:4(7Z,10Z,13Z,16Z)/20:3n6) (PMID 22718631); TG(24:0/22:4(7Z,10Z,13Z,16Z)/20:4(5Z,8Z,11Z,14Z)) (PMID 22718631); TG(24:0/22:4(7Z,10Z,13Z,16Z)/22:2(13Z,16Z)) (PMID 22718631); TG(24:0/22:4(7Z,10Z,13Z,16Z)/22:4(7Z,10Z,13Z,16Z)) (PMID 22718631); TG(24:0/22:4(7Z,10Z,13Z,16Z)/22:5(4Z,7Z,10Z,13Z,16Z)) (PMID 22718631); TG(24:0/22:4(7Z,10Z,13Z,16Z)/18:3(9Z,12Z,15Z)) (PMID 22718631); TG(24:0/22:4(7Z,10Z,13Z,16Z)/18:4(6Z,9Z,12Z,15Z)) (PMID 22718631); TG(24:0/22:4(7Z,10Z,13Z,16Z)/20:4(8Z,11Z,14Z,17Z)) (PMID 22718631); TG(24:0/22:4(7Z,10Z,13Z,16Z)/20:5(5Z,8Z,11Z,14Z,17Z)) (PMID 22718631); TG(24:0/22:4(7Z,10Z,13Z,16Z)/22:5(7Z,10Z,13Z,16Z,19Z)) (PMID 22718631); TG(24:0/22:4(7Z,10Z,13Z,16Z)/22:6(4Z,7Z,10Z,13Z,16Z,19Z)) (PMID 22718631); TG(24:0/22:4(7Z,10Z,13Z,16Z)/O-18:0) (PMID 22718631); TG(24:0/22:5(4Z,7Z,10Z,13Z,16Z)/24:0) (PMID 22718631); TG(24:0/22:5(4Z,7Z,10Z,13Z,16Z)/14:1(9Z)) (PMID 22718631); TG(24:0/22:5(4Z,7Z,10Z,13Z,16Z)/16:1(9Z)) (PMID 22718631); TG(24:0/22:5(4Z,7Z,10Z,13Z,16Z)/18:1(11Z)) (PMID 22718631); TG(24:0/22:5(4Z,7Z,10Z,13Z,16Z)/18:1(9Z)) (PMID 22718631); TG(24:0/22:5(4Z,7Z,10Z,13Z,16Z)/20:1(11Z)) (PMID 22718631); TG(24:0/22:5(4Z,7Z,10Z,13Z,16Z)/20:3(5Z,8Z,11Z)) (PMID 22718631); TG(24:0/22:5(4Z,7Z,10Z,13Z,16Z)/22:1(13Z)) (PMID 22718631); TG(24:0/22:5(4Z,7Z,10Z,13Z,16Z)/24:1(15Z)) (PMID 22718631); TG(24:0/22:5(4Z,7Z,10Z,13Z,16Z)/18:2(9Z,12Z)) (PMID 22718631); TG(24:0/22:5(4Z,7Z,10Z,13Z,16Z)/18:3(6Z,9Z,12Z)) (PMID 22718631); TG(24:0/22:5(4Z,7Z,10Z,13Z,16Z)/20:2n6) (PMID 22718631); TG(24:0/22:5(4Z,7Z,10Z,13Z,16Z)/20:3n6) (PMID 22718631); TG(24:0/22:5(4Z,7Z,10Z,13Z,16Z)/20:4(5Z,8Z,11Z,14Z)) (PMID 22718631); TG(24:0/22:5(4Z,7Z,10Z,13Z,16Z)/22:2(13Z,16Z)) (PMID 22718631); TG(24:0/22:5(4Z,7Z,10Z,13Z,16Z)/22:4(7Z,10Z,13Z,16Z)) (PMID 22718631); TG(24:0/22:5(4Z,7Z,10Z,13Z,16Z)/22:5(4Z,7Z,10Z,13Z,16Z)) (PMID 22718631); TG(24:0/22:5(4Z,7Z,10Z,13Z,16Z)/18:3(9Z,12Z,15Z)) (PMID 22718631); TG(24:0/22:5(4Z,7Z,10Z,13Z,16Z)/18:4(6Z,9Z,12Z,15Z)) (PMID 22718631); TG(24:0/22:5(4Z,7Z,10Z,13Z,16Z)/20:4(8Z,11Z,14Z,17Z)) (PMID 22718631); TG(24:0/22:5(4Z,7Z,10Z,13Z,16Z)/20:5(5Z,8Z,11Z,14Z,17Z)) (PMID 22718631); TG(24:0/22:5(4Z,7Z,10Z,13Z,16Z)/22:5(7Z,10Z,13Z,16Z,19Z)) (PMID 22718631); TG(24:0/22:5(4Z,7Z,10Z,13Z,16Z)/22:6(4Z,7Z,10Z,13Z,16Z,19Z)) (PMID 22718631); TG(24:0/22:5(4Z,7Z,10Z,13Z,16Z)/O-18:0) (PMID 22718631); TG(24:0/18:3(9Z,12Z,15Z)/24:0) (PMID 22718631); TG(24:0/18:3(9Z,12Z,15Z)/14:1(9Z)) (PMID 22718631); TG(24:0/18:3(9Z,12Z,15Z)/16:1(9Z)) (PMID 22718631); TG(24:0/18:3(9Z,12Z,15Z)/18:1(11Z)) (PMID 22718631); TG(24:0/18:3(9Z,12Z,15Z)/18:1(9Z)) (PMID 22718631); TG(24:0/18:3(9Z,12Z,15Z)/20:1(11Z)) (PMID 22718631); TG(24:0/18:3(9Z,12Z,15Z)/20:3(5Z,8Z,11Z)) (PMID 22718631); TG(24:0/18:3(9Z,12Z,15Z)/22:1(13Z)) (PMID 22718631); TG(24:0/18:3(9Z,12Z,15Z)/24:1(15Z)) (PMID 22718631); TG(24:0/18:3(9Z,12Z,15Z)/18:2(9Z,12Z)) (PMID 22718631); TG(24:0/18:3(9Z,12Z,15Z)/18:3(6Z,9Z,12Z)) (PMID 22718631); TG(24:0/18:3(9Z,12Z,15Z)/20:2n6) (PMID 22718631); TG(24:0/18:3(9Z,12Z,15Z)/20:3n6) (PMID 22718631); TG(24:0/18:3(9Z,12Z,15Z)/20:4(5Z,8Z,11Z,14Z)) (PMID 22718631); TG(24:0/18:3(9Z,12Z,15Z)/22:2(13Z,16Z)) (PMID 22718631); TG(24:0/18:3(9Z,12Z,15Z)/22:4(7Z,10Z,13Z,16Z)) (PMID 22718631); TG(24:0/18:3(9Z,12Z,15Z)/22:5(4Z,7Z,10Z,13Z,16Z)) (PMID 22718631); TG(24:0/18:3(9Z,12Z,15Z)/18:3(9Z,12Z,15Z)) (PMID 22718631); TG(24:0/18:3(9Z,12Z,15Z)/18:4(6Z,9Z,12Z,15Z)) (PMID 22718631); TG(24:0/18:3(9Z,12Z,15Z)/20:4(8Z,11Z,14Z,17Z)) (PMID 22718631); TG(24:0/18:3(9Z,12Z,15Z)/20:5(5Z,8Z,11Z,14Z,17Z)) (PMID 22718631); TG(24:0/18:3(9Z,12Z,15Z)/22:5(7Z,10Z,13Z,16Z,19Z)) (PMID 22718631); TG(24:0/18:3(9Z,12Z,15Z)/22:6(4Z,7Z,10Z,13Z,16Z,19Z)) (PMID 22718631); TG(24:0/18:3(9Z,12Z,15Z)/O-18:0) (PMID 22718631); TG(24:0/18:4(6Z,9Z,12Z,15Z)/24:0) (PMID 22718631); TG(24:0/18:4(6Z,9Z,12Z,15Z)/14:1(9Z)) (PMID 22718631); TG(24:0/18:4(6Z,9Z,12Z,15Z)/16:1(9Z)) (PMID 22718631); TG(24:0/18:4(6Z,9Z,12Z,15Z)/18:1(11Z)) (PMID 22718631); TG(24:0/18:4(6Z,9Z,12Z,15Z)/18:1(9Z)) (PMID 22718631); TG(24:0/18:4(6Z,9Z,12Z,15Z)/20:1(11Z)) (PMID 22718631); TG(24:0/18:4(6Z,9Z,12Z,15Z)/20:3(5Z,8Z,11Z)) (PMID 22718631); TG(24:0/18:4(6Z,9Z,12Z,15Z)/22:1(13Z)) (PMID 22718631); TG(24:0/18:4(6Z,9Z,12Z,15Z)/24:1(15Z)) (PMID 22718631); TG(24:0/18:4(6Z,9Z,12Z,15Z)/18:2(9Z,12Z)) (PMID 22718631); TG(24:0/18:4(6Z,9Z,12Z,15Z)/18:3(6Z,9Z,12Z)) (PMID 22718631); TG(24:0/18:4(6Z,9Z,12Z,15Z)/20:2n6) (PMID 22718631); TG(24:0/18:4(6Z,9Z,12Z,15Z)/20:3n6) (PMID 22718631); TG(24:0/18:4(6Z,9Z,12Z,15Z)/20:4(5Z,8Z,11Z,14Z)) (PMID 22718631)